AGORA2 Helicobacter pylori Sat464: Tyrosine metabolism
Organism: Helicobacter pylori Sat464
6 reactions and 6 genes.
Reactions are grouped by the subsystem they have in other AGORA2 strains.

reaction | equation | compartment | EC | gene rule | PMID
34DHOXPEGOX: 3, 4-Dihydroxyphenylethyleneglycol:NAD+ Oxidoreductase | 3,4-Dihydroxymandelaldehyde + H+ + NADH <-> 3,4-Dihydroxyphenylethyleneglycol + NAD+ | cytoplasm | 1.1.1.1 | HPSAT_RS05145 | -
L_AROND: Arogenate dehydrogenase (NAD+) | L-Arogenate + NAD+ <-> CO2 + NADH + L-tyrosine | cytoplasm | 1.3.1.43 | 794851.3.1340_24.peg | -
TYRTA: Tyrosine Transaminase | 2-Oxoglutarate + L-tyrosine <-> 3-(4-hydroxyphenyl)pyruvate + L-glutamate | cytoplasm | 2.6.1.1, 2.6.1.5, 2.6.1.57, 2.6.1.9 | 794851.3.688_10_21.peg | -
PPND: prephenate dehydrogenase | NAD+ + Prephenate -> 3-(4-hydroxyphenyl)pyruvate + CO2 + NADH | cytoplasm | 1.3.1.12 | 794851.3.1340_24.peg | -
PPND2: PrephenateNADP+ oxidoreductase(decarboxylating) | NADP+ + Prephenate -> 3-(4-hydroxyphenyl)pyruvate + CO2 + NADPH | cytoplasm | 1.3.1.13 | HPSAT_RS06525 or WP_000643535.1 | -
PTPT: ATP:[protein]-L-tyrosine O-phosphotransferase (receptor-type) | ATP + H+ + Protein tyrosine <-> Protein Tyrosine Phosphate + ADP | cytoplasm | - | WP_001168615.1 | -